L-Ndelta-acetylornithine biosynthesis in Bifidobacterium longum NCC2705
Subsystem of Generated by homology with MetaCyc database (JunGeng/Microbiota-D3), a genome-scale metabolic model of Bifidobacterium longum NCC2705. It holds 3 reactions and 3 genes.

reaction | equation | compartment | EC | gene rule | PMID
ornithine aminotransferase;ornithine delta-transaminase;ornithine delta-aminotransferase;ornithine-delta-aminotransferase | 2-oxoglutarate + L-ornithine <-> L-glutamate + L-glutamate-5-semialdehyde | system | 2.6.1.13 | NP_696233.1 | -
glutamate 5-kinase;gamma-glutamyl kinase | ATP + L-glutamate -> ADP + gamma-L-glutamyl 5-phosphate | system | 2.7.2.11 | NP_696450.1 | -
glutamate-5-semialdehyde dehydrogenase;gamma-glutamyl phosphate reductase | gamma-L-glutamyl 5-phosphate + NADPH + H+ -> L-glutamate-5-semialdehyde + NADP+ + phosphate | system | 1.2.1.41 | NP_696203.1 | -

Genes: NP_696203.1, NP_696450.1, NP_696233.1